AGORA2 Escherichia coli 2866550: Miscellaneous
Organism: Escherichia coli 2866550
15 reactions and 28 genes.

reaction | equation | compartment | EC | gene rule | PMID
AAPAT: ADP:alpha-D-aldose-1-phosphate adenylyltransferase | ADP + beta-L-Aldose 1-phosphate <-> ADP-aldose + hydrogenphosphate | cytosol | - | WP_001090347.1 | -
AMDH: Amide hydrolase | Amide + Water <-> R total + Ammonium | cytosol | - | WP_001295506.1 or EC2866550_RS02315 | -
CSDPGS: cyclic 2,3-diphosphoglycerate synthase | 2,3-bisphosphonato-D-glycerate(5-) + ATP + proton <-> ADP + Cyclic 2,3-bisphospho-D-glycerate + hydrogenphosphate | cytosol | - | WP_001219242.1 or EC2866550_RS08310 | -
GLYALDPP: D-Glyceraldehyde 3-phosphate phosphatase | L-arginine + Glyceraldehyde 3-phosphate <-> proton + L-N2-(2-Carboxyethyl)arginine + hydrogenphosphate | cytosol | - | WP_001456624.1 or EC2866550_RS05950 | -
H2CO3D: Carboxylic Acid Dissociation | Carbon dioxide + Water <-> proton + Bicarbonate | cytosol | 4.2.1.1 | EC2866550_RS21340 or EC2866550_RS22350 or WP_000658650.1 or WP_000651599.1 | -
HMR_9492: Peptidylproline Cis-Trans-Isomerase | Peptidylproline-(Omega=0) <-> Peptidylproline-(Omega=180) | cytosol | 5.2.1.8 | WP_000861334.1 | -
HMR_9522: Aminoacyl-tRNA Aminoacylhydrolase | N-Substituted-Aminoacyl-tRNA + Water -> N-Substituted-Amino-Acid + tRNA | cytosol | 3.1.1.29 | EC2866550_RS02985 | -
OHNADOR: alcohol:NAD+ oxidoreductase | 2-Hydroxymethylnaphthalene + Nicotinamide adenine dinucleotide <-> 2-Naphthaldehyde + proton + Nicotinamide adenine dinucleotide - reduced | cytosol | - | EC2866550_RS21425 or EC2866550_RS15510 or WP_000737340.1 or EC2866550_RS00605 or EC2866550_RS04140 or EC2866550_RS16595 | -
OHOR: alcohol:NAD+ oxidoreductase | 1-Hydroxymethylnaphthalene + Nicotinamide adenine dinucleotide <-> 1-Naphthaldehyde + proton + Nicotinamide adenine dinucleotide - reduced | cytosol | - | EC2866550_RS15510 or EC2866550_RS21425 or WP_000737340.1 or EC2866550_RS00605 or EC2866550_RS04140 or EC2866550_RS16595 | -
OPMEPH: Orthophosphoric-monoester phosphohydrolase (alkaline optimum) | Water + Phosphate monoester <-> proton + alcohol + hydrogenphosphate | cytosol | - | WP_000114234.1 or WP_001464790.1 | -
PDT: NAD+:peptide-diphthamide N-(ADP-D-ribosyl)transferase | Nicotinamide adenine dinucleotide + Peptide diphthamide <-> proton + Nicotinamide + Peptide N-(ADP-D-ribosyl)diphthamide | cytosol | - | EC2866550_RS00130 or WP_000477808.1 | -
POHNADOR: primary_alcohol:NAD+ oxidoreductase | Primary alcohol + Nicotinamide adenine dinucleotide <-> Aldehyde + proton + Nicotinamide adenine dinucleotide - reduced | cytosol | - | EC2866550_RS15510 or EC2866550_RS21425 or WP_000737340.1 or EC2866550_RS00605 or EC2866550_RS16595 or EC2866550_RS04140 | -
PPH: [Acetyl-CoA carboxylase] phosphate phosphohydrolase | [Acetyl-CoA carboxylase] phosphate + Water <-> [Acetyl-CoA carboxylase] + proton + hydrogenphosphate | cytosol | - | WP_000482901.1 or WP_000057871.1 | -
PRDX: Peroxidase (Multiple Substrates) | Hydrogen peroxide + methanol -> formaldehyde + 2 Water | cytosol | 1.11.1.21, 1.11.1.6, 1.11.1.7 | (EC2866550_RS02385 or EC2866550_RS14255) or (WP_001703077.1 or EC2866550_RS02385) | -
SOHOR: Secondary_alcohol:NAD+ oxidoreductase | Secondary alcohol + Nicotinamide adenine dinucleotide <-> proton + Ketone + Nicotinamide adenine dinucleotide - reduced | cytosol | - | EC2866550_RS00605 or WP_000737340.1 or EC2866550_RS04140 or EC2866550_RS16595 or EC2866550_RS15510 or EC2866550_RS21425 | -

Genes: WP_001090347.1, WP_001295506.1, EC2866550_RS02315, WP_001219242.1, EC2866550_RS08310, WP_001456624.1, EC2866550_RS05950, EC2866550_RS21340, EC2866550_RS22350, WP_000658650.1, WP_000651599.1, WP_000861334.1, EC2866550_RS02985, EC2866550_RS21425, EC2866550_RS15510, WP_000737340.1, EC2866550_RS00605, EC2866550_RS04140, EC2866550_RS16595, WP_000114234.1, WP_001464790.1, EC2866550_RS00130, WP_000477808.1, WP_000482901.1, WP_000057871.1, EC2866550_RS02385, EC2866550_RS14255, WP_001703077.1